Inorganic Ion Transport and Metabolism in an organism or community that the file does not name
Subsystem of C_saccharolyticum (behzadk/ParaGEM), a genome-scale metabolic model of an organism or community that the file does not name. It holds 27 reactions and 21 genes.
The model file names no subsystems; reactions are grouped by the subsystem or pathway that their identifiers have in BiGG, VMH, KEGG or MetaCyc, so a group may be only a fragment of its pathway.

- H+ [cytosol] + 2 Chloride [periplasm] -> 2 Chloride [cytosol] + H+ [periplasm]. Chloride transport out via proton antiport (2:1) (periplasm), encoded by ADL05627_1.
- ATP [cytosol] + H2O [cytosol] + Fe3+ [periplasm] -> ADP [cytosol] + Fe3+ [cytosol] + H+ [cytosol] + Phosphate [cytosol]. Iron (III) transport via ABC system (periplasm to cytoplasm) (EC 3.6.3.30), encoded by (ADL05577_1 and ADL06707_1 and ADL06708_1) or (ADL05577_1 and ADL06707_1 and ADL06764_1).
- ATP [cytosol] + H2O [cytosol] + Fe-enterobactin [periplasm] -> ADP [cytosol] + Fe-enterobactin [cytosol] + H+ [cytosol] + Phosphate [cytosol]. Fe-enterobactin transport via ABC system (periplasm) (EC 3.6.3.34), no gene assigned.
- FADH2 + 2 Fe-enterobactin -> 2 Enterochelin + FAD + 2 Fe2+ + 2 H+ in the cytosol. Fe-enterobactin reduction (Fe(III)-unloading), no gene assigned.
- Fe2+ [cytosol] + H+ [periplasm] -> H+ [cytosol] + Fe2+ [periplasm]. Iron (Fe+2) transport out via proton antiport (periplasm), encoded by ADL03411_1.
- ATP [cytosol] + H2O [cytosol] + Fe2+ [periplasm] -> ADP [cytosol] + Fe2+ [cytosol] + H+ [cytosol] + Phosphate [cytosol]. Iron (II) transport via ABC system (periplasm), encoded by ADL04582_1.
- Fe2+ [periplasm] -> Fe2+ [cytosol]. Iron (+2) transport in via permease (no H+), encoded by ADL06664_1.
- Enterochelin [periplasm] + H+ [periplasm] -> H+ [cytosol] + Enterochelin [extracellular space]. Enterochelin transport (secretion periplasm), no gene assigned.
- ATP [cytosol] + H2O [cytosol] + Potassium [periplasm] -> ADP [cytosol] + H+ [cytosol] + Potassium [cytosol] + Phosphate [cytosol]. Potassium ABC transporter (periplasm) (EC 3.6.3.12), encoded by ADL06619_1 and ADL06620_1 and ADL06621_1.
- H+ [periplasm] + Potassium [periplasm] -> H+ [cytosol] + Potassium [cytosol]. Potassium transport in via proton symport (periplasm), encoded by ADL04576_1 or (ADL04576_1 and ADL05590_1).
- ATP [cytosol] + H2O [cytosol] + Magnesium [periplasm] -> ADP [cytosol] + H+ [cytosol] + Magnesium [cytosol] + Phosphate [cytosol]. Magnesium (Mg+2) ABC transporter (ubtake, periplasm) (EC 3.6.3.2), encoded by ADL04894_1 or ADL05571_1.
- Ammonium [periplasm] <-> Ammonium [cytosol]. Ammonia reversible transport (periplasm), spontaneous (no gene).
- Nickel [cytosol] + H+ [periplasm] -> H+ [cytosol] + Nickel [periplasm]. Nickle (Ni+2) transport out via proton antiport (periplasm), encoded by ADL03411_1.
- H+ [periplasm] + Sulfate [periplasm] -> H+ [cytosol] + Sulfate [cytosol]. Sulfate transport in via proton symport (periplasm to cytoplasm), encoded by ADL05090_1.
- Cadmium [cytosol] + H+ [periplasm] -> H+ [cytosol] + Cadmium [periplasm]. Cadmium (Cd+2) transport out via proton antiport (periplasm), encoded by ADL03411_1.
- Cadmium [periplasm] -> Cadmium [cytosol]. Cadmium (+2) transport in via permease (no H+), encoded by ADL06664_1.
- Co2+ [cytosol] + H+ [periplasm] -> H+ [cytosol] + Co2+ [periplasm]. Cobalt (Co+2) transport out via proton antiport (periplasm), encoded by ADL03411_1.
- Co2+ [periplasm] -> Co2+ [cytosol]. Cobalt transport in via permease (no H+), encoded by ADL06664_1.
- ATP [cytosol] + Cu2+ [cytosol] + H2O [cytosol] -> ADP [cytosol] + H+ [cytosol] + Phosphate [cytosol] + Cu2+ [periplasm]. Copper (Cu+2) ABC transporter (periplasm) (EC 3.6.3.4), encoded by ADL03873_1.
- Cu2+ [periplasm] -> Cu2+ [cytosol]. Copper transport in via permease (no H+), encoded by ADL06664_1.
- Mn2+ [cytosol] + H+ [periplasm] -> H+ [cytosol] + Mn2+ [periplasm]. Manganese (Mn+2) transport out via proton antiport (periplasm), encoded by ADL03411_1.
- Mn2+ [periplasm] -> Mn2+ [cytosol]. Manganese transport in via permease (no H+), encoded by ADL06664_1.
- ATP [cytosol] + H2O [cytosol] + Mn2+ [periplasm] -> ADP [cytosol] + H+ [cytosol] + Mn2+ [cytosol] + Phosphate [cytosol]. Manganese Mn2 transport via ABC system periplasm (EC 3.6.3.35), encoded by ADL02785_1 and ADL02787_1 and ADL06676_1.
- ATP [cytosol] + H2O [cytosol] + Zinc [cytosol] -> ADP [cytosol] + H+ [cytosol] + Phosphate [cytosol] + Zinc [periplasm]. Zinc (Zn+2) ABC transporter, efflux (periplasm) (EC 3.6.3.5), encoded by ADL03874_1.
- Zinc [periplasm] -> Zinc [cytosol]. Zinc transport in via permease (no H+), encoded by ADL06664_1.
- Zinc [cytosol] + H+ [periplasm] -> H+ [cytosol] + Zinc [periplasm]. Zinc (Zn+2) transport out via proton antiport (periplasm), encoded by ADL03411_1.
- ATP [cytosol] + H2O [cytosol] + Zinc [periplasm] -> ADP [cytosol] + H+ [cytosol] + Phosphate [cytosol] + Zinc [cytosol]. Zinc (Zn+2) transport via ABC system (periplasm) (EC 3.6.3.5), encoded by ADL02785_1 and ADL02787_1 and ADL06676_1.